serotonin degradation in an organism or community that the file does not name
Subsystem of gapseq_com (YunliEricHsieh/IMIC), a genome-scale metabolic model of an organism or community that the file does not name. It holds 90 reactions and 121 genes.
The model file names no subsystems; reactions are grouped by the subsystem or pathway that their identifiers have in BiGG, VMH, KEGG or MetaCyc, so a group may be only a fragment of its pathway.

1. 3-Hydroxykynurenamine:oxygen oxidoreductase(deaminating)(flavin-containing) (MNXR94907_c8)
   3-Hydroxykynurenamine-c0 + O2-c0 -> NH3-c0 + H2O2-c0 + Quinoline-4,8-diol-c0  (c 8)
   Genes: HLX50_12235

2. 5-Hydroxykynurenamine:oxygen oxidoreductase(deaminating)(flavin-containing) (MNXR95086_c8)
   5-Hydroxykynurenamine-c0 + O2-c0 -> NH3-c0 + H2O2-c0 + Quinoline-4,6-diol-c0  (c 8)
   Genes: HLX50_11275

3. 2,5-dioxopentanoate:NADP+ 5-oxidoreductase (MNXR106443_c8)
   NADP-c0 + 2,5-Dioxopentanoate-c0 + H2O-c0 -> 2 H+-c0 + 2-Oxoglutarate-c0 + NADPH-c0  (c 8)
   Genes: HLX50_12020

4. 3-aminopropanal:NAD+ oxidoreductase (MNXR152952_c8)
   2 H+-c0 + NADH-c0 + beta-Alanine-c0 -> 3-Aminopropanal-c0 + NAD-c0 + H2O-c0  (c 8)
   Genes: HLX50_07795

5. 3-aminopropanal:NAD+ oxidoreductase (MNXR152952_c8_r)
   3-Aminopropanal-c0 + NAD-c0 + H2O-c0 -> 2 H+-c0 + NADH-c0 + beta-Alanine-c0  (c 8)
   Genes: HLX50_15205 and HLX50_21835

6. Propane-1,3-diol:NAD+ 1-oxidoreductase (MNXR95727_c8)
   H+-c0 + NADH-c0 + Propanal-c0 -> Optal-c0 + NAD-c0  (c 8)
   Genes: HLX50_10965

7. Propane-1,3-diol:NAD+ 1-oxidoreductase (MNXR95727_c8_r)
   Optal-c0 + NAD-c0 -> H+-c0 + NADH-c0 + Propanal-c0  (c 8)
   Genes: HLX50_05355 or HLX50_09775 or HLX50_10420 or HLX50_18945 or HLX50_19225

8. trichloroethanol:NAD+ oxidoreductase (MNXR110813_c8)
   H+-c0 + NADH-c0 + Chloral hydrate-c0 -> Trichloroethanol-c0 + NAD-c0 + H2O-c0  (c 8)
   Genes: HLX50_07855

9. Acetaldehyde:NAD+ oxidoreductase (MNXR95749_c8)
   Acetaldehyde-c0 + NAD-c0 + H2O-c0 -> 2 H+-c0 + NADH-c0 + Acetate-c0  (c 8)
   Genes: HLX50_06030 and HLX50_12375

10. alcophosphamide:NAD+ oxidoreductase (MNXR111836_c8)
   H+-c0 + NADH-c0 + Aldophosphamide-c0 -> Alcophosphamide-c0 + NAD-c0  (c 8)
   Genes: HLX50_21430

11. alcophosphamide:NAD+ oxidoreductase (MNXR111836_c8_r)
   Alcophosphamide-c0 + NAD-c0 -> H+-c0 + NADH-c0 + Aldophosphamide-c0  (c 8)
   Genes: HLX50_12235

12. ethanol:NAD+ oxidoreductase (MNXR95725_c8_r)
   H+-c0 + NADH-c0 + Acetaldehyde-c0 -> Ethanol-c0 + NAD-c0  (c 8)
   Genes: HLX50_01105

13. ethanol:NAD+ oxidoreductase (MNXR95725_c8)
   Ethanol-c0 + NAD-c0 -> H+-c0 + NADH-c0 + Acetaldehyde-c0  (c 8)
   Genes: HLX50_09530

14. Glycerol:NAD+ oxidoreductase (MNXR95709_c8_r)
   H+-c0 + NADH-c0 + D-Glyceraldehyde-c0 -> NAD-c0 + Glycerol-c0  (c 8)
   Genes: HLX50_08055

15. Glycerol:NAD+ oxidoreductase (MNXR95709_c8)
   NAD-c0 + Glycerol-c0 -> H+-c0 + NADH-c0 + D-Glyceraldehyde-c0  (c 8)
   Genes: HLX50_08095

16. retinol:NAD+ oxidoreductase (MNXR189842_c8_r)
   H+-c0 + NADH-c0 + Retinal-c0 -> Retinol-c0 + NAD-c0  (c 8)
   Genes: HLX50_21665

17. retinol:NAD+ oxidoreductase (MNXR189842_c8)
   Retinol-c0 + NAD-c0 -> H+-c0 + NADH-c0 + Retinal-c0  (c 8)
   Genes: HLX50_01760 or HLX50_12910

18. Phenylethylalcohol:NAD+ oxidoreductase (MNXR95722_c8_r)
   H+-c0 + NADH-c0 + alpha-Tolualdehyde-c0 -> 2-phenylethanol-c0 + NAD-c0  (c 8)
   Genes: HLX50_20835

19. Phenylethylalcohol:NAD+ oxidoreductase (MNXR95722_c8)
   2-phenylethanol-c0 + NAD-c0 -> H+-c0 + NADH-c0 + alpha-Tolualdehyde-c0  (c 8)
   Genes: HLX50_00920

20. Indole-3-acetaldehyde:NAD+ oxidoreductase (MNXR95744_c8_r)
   2 H+-c0 + NADH-c0 + Indoleacetate-c0 -> Indoleacetaldehyde-c0 + NAD-c0 + H2O-c0  (c 8)
   Genes: HLX50_18905

21. Indole-3-acetaldehyde:NAD+ oxidoreductase (MNXR95744_c8)
   Indoleacetaldehyde-c0 + NAD-c0 + H2O-c0 -> 2 H+-c0 + NADH-c0 + Indoleacetate-c0  (c 8)
   Genes: HLX50_19075

22. 2-Propyn-1-al:NAD+ oxidoreductase (MNXR107839_c8_r)
   2 H+-c0 + NADH-c0 + Propynoate-c0 -> 2-Propyn-1-al-c0 + NAD-c0 + H2O-c0  (c 8)
   Genes: HLX50_20660

23. 2-Propyn-1-al:NAD+ oxidoreductase (MNXR107839_c8)
   2-Propyn-1-al-c0 + NAD-c0 + H2O-c0 -> 2 H+-c0 + NADH-c0 + Propynoate-c0  (c 8)
   Genes: HLX50_17435

24. 4-Trimethylammoniobutanal:NAD+ 1-oxidoreductase (MNXR104876_c8_r)
   2 H+-c0 + NADH-c0 + gamma-butyrobetaine-c0 -> NAD-c0 + 4-Trimethylammoniobutanal-c0 + H2O-c0  (c 8)
   Genes: HLX50_04175 and HLX50_04180

25. D-Glyceraldehyde:NAD+ oxidoreductase (MNXR100310_c8)
   D-Glyceraldehyde-c0 + NAD-c0 + H2O-c0 -> 2 H+-c0 + NADH-c0 + Glycerate-c0  (c 8)
   Genes: HLX50_20975 or HLX50_09600 or HLX50_20965 or HLX50_20970

26. 3,4-Dihydroxyphenylacetaldehyde:NAD+ oxidoreductase (MNXR94831_c8_r)
   2 H+-c0 + NADH-c0 + Homoprotocatechuate-c0 -> Protocatechuatealdehyde-c0 + NAD-c0 + H2O-c0  (c 8)
   Genes: HLX50_08110

27. 3,4-Dihydroxyphenylacetaldehyde:NAD+ oxidoreductase (MNXR94831_c8)
   Protocatechuatealdehyde-c0 + NAD-c0 + H2O-c0 -> 2 H+-c0 + NADH-c0 + Homoprotocatechuate-c0  (c 8)
   Genes: HLX50_08055

28. (S)-Methylmalonate semialdehyde:NAD+ oxidoreductase (MNXR105358_c8_r)
   2 H+-c0 + NADH-c0 + Methylmalonate-c0 -> 3-Oxo-2-methylpropanoate-c0 + NAD-c0 + H2O-c0  (c 8)
   Genes: HLX50_08055

29. (S)-Methylmalonate semialdehyde:NAD+ oxidoreductase (MNXR105358_c8)
   3-Oxo-2-methylpropanoate-c0 + NAD-c0 + H2O-c0 -> 2 H+-c0 + NADH-c0 + Methylmalonate-c0  (c 8)
   Genes: HLX50_07960

30. Imidazole acetaldehyde:NAD+ oxidoreductase (MNXR152949_c8_r)
   2 H+-c0 + NADH-c0 + 4-Imidazoleacetate-c0 -> Imidazole acetaldehyde-c0 + NAD-c0 + H2O-c0  (c 8)
   Genes: HLX50_01270

31. Imidazole acetaldehyde:NAD+ oxidoreductase (MNXR152949_c8)
   Imidazole acetaldehyde-c0 + NAD-c0 + H2O-c0 -> 2 H+-c0 + NADH-c0 + 4-Imidazoleacetate-c0  (c 8)
   Genes: HLX50_08065

32. 4-Hydroxyphenylethanol:NAD+ oxidoreductase (MNXR108795_c8_r)
   H+-c0 + NADH-c0 + 4-Hydroxyphenylacetaldehyde-c0 -> Tyrosol-c0 + NAD-c0  (c 8)
   Genes: HLX50_08110

33. 4-Hydroxyphenylethanol:NAD+ oxidoreductase (MNXR108795_c8)
   Tyrosol-c0 + NAD-c0 -> H+-c0 + NADH-c0 + 4-Hydroxyphenylacetaldehyde-c0  (c 8)
   Genes: HLX50_01005

34. 3alpha,7alpha-Dihydroxy-5beta-cholestan-26-al:NAD+ oxidoreductase (MNXR192167_c8_r)
   2 H+-c0 + NADH-c0 + 3alpha,7alpha-Dihydroxy-5beta-cholestanate-c0 -> 3alpha,7alpha-Dihydroxy-5beta-cholestan-26-al-c0 + NAD-c0 + H2O-c0  (c 8)
   Genes: HLX50_02140 or HLX50_04245 or HLX50_08315

35. 3alpha,7alpha-Dihydroxy-5beta-cholestan-26-al:NAD+ oxidoreductase (MNXR192167_c8)
   3alpha,7alpha-Dihydroxy-5beta-cholestan-26-al-c0 + NAD-c0 + H2O-c0 -> 2 H+-c0 + NADH-c0 + 3alpha,7alpha-Dihydroxy-5beta-cholestanate-c0  (c 8)
   Genes: HLX50_02140 or HLX50_04245 or HLX50_08315

36. R04805 (MNXR189056_c8_r)
   H+-c0 + NADH-c0 + 3alpha,7alpha-Dihydroxy-5beta-cholestan-26-al-c0 -> 5beta-Cholestane-3alpha,7alpha,26-triol-c0 + NAD-c0  (c 8)
   Genes: HLX50_05060

37. R04805 (MNXR189056_c8)
   5beta-Cholestane-3alpha,7alpha,26-triol-c0 + NAD-c0 -> H+-c0 + NADH-c0 + 3alpha,7alpha-Dihydroxy-5beta-cholestan-26-al-c0  (c 8)
   Genes: HLX50_22285

38. 3,4-dihydroxyphenylethyleneglycol:NAD+ oxidoreductase (MNXR94833_c8_r)
   H+-c0 + NADH-c0 + 3,4-Dihydroxymandelaldehyde-c0 -> 3,4-Dihydroxyphenylethyleneglycol-c0 + NAD-c0  (c 8)

39. 3,4-dihydroxyphenylethyleneglycol:NAD+ oxidoreductase (MNXR94833_c8)
   3,4-Dihydroxyphenylethyleneglycol-c0 + NAD-c0 -> H+-c0 + NADH-c0 + 3,4-Dihydroxymandelaldehyde-c0  (c 8)
   Genes: HLX50_21190

40. 3,4-Dihydroxymandelaldehyde:NAD+ oxidoreductase (MNXR94840_c8_r)
   2 H+-c0 + NADH-c0 + Dihydroxymandelic acid-c0 -> 3,4-Dihydroxymandelaldehyde-c0 + NAD-c0 + H2O-c0  (c 8)
   Genes: HLX50_07725 and HLX50_09165

41. 3,4-Dihydroxymandelaldehyde:NAD+ oxidoreductase (MNXR94840_c8)
   3,4-Dihydroxymandelaldehyde-c0 + NAD-c0 + H2O-c0 -> 2 H+-c0 + NADH-c0 + Dihydroxymandelic acid-c0  (c 8)
   Genes: HLX50_05355 or HLX50_09775 or HLX50_10420 or HLX50_18945 or HLX50_19225

42. 3-Methoxy-4-hydroxyphenylglycolaldehyde:NAD+ oxidoreductase (MNXR94928_c8_r)
   2 H+-c0 + NADH-c0 + Vanillylmandelic acid-c0 -> 3-Methoxy-4-hydroxyphenylglycolaldehyde-c0 + NAD-c0 + H2O-c0  (c 8)
   Genes: HLX50_05355 or HLX50_09775 or HLX50_19225

43. 3-Methoxy-4-hydroxyphenylglycolaldehyde:NAD+ oxidoreductase (MNXR94928_c8)
   3-Methoxy-4-hydroxyphenylglycolaldehyde-c0 + NAD-c0 + H2O-c0 -> 2 H+-c0 + NADH-c0 + Vanillylmandelic acid-c0  (c 8)
   Genes: HLX50_21060 or HLX50_22345

44. 5-Hydroxyindoleacetaldehyde:NAD+ oxidoreductase (MNXR149018_c8_r)
   2 H+-c0 + NADH-c0 + 5-Hydroxyindoleacetate-c0 -> 5-Hydroxyindoleacetaldehyde-c0 + NAD-c0 + H2O-c0  (c 8)
   Genes: HLX50_05355 or HLX50_09775 or HLX50_10420 or HLX50_18945 or HLX50_19225

45. 5-Hydroxyindoleacetaldehyde:NAD+ oxidoreductase (MNXR149018_c8)
   5-Hydroxyindoleacetaldehyde-c0 + NAD-c0 + H2O-c0 -> 2 H+-c0 + NADH-c0 + 5-Hydroxyindoleacetate-c0  (c 8)
   Genes: HLX50_05355 or HLX50_09775 or HLX50_10420 or HLX50_18945 or HLX50_19225

46. N4-Acetylaminobutanal:NAD+ oxidoreductase (MNXR101805_c8_r)
   2 H+-c0 + NADH-c0 + 4-Acetamidobutanoate-c0 -> N4-Acetylaminobutanal-c0 + NAD-c0 + H2O-c0  (c 8)
   Genes: HLX50_22300

47. N4-Acetylaminobutanal:NAD+ oxidoreductase (MNXR101805_c8)
   N4-Acetylaminobutanal-c0 + NAD-c0 + H2O-c0 -> 2 H+-c0 + NADH-c0 + 4-Acetamidobutanoate-c0  (c 8)

48. Chloroacetaldehyde:NAD+ oxidoreductase (MNXR109457_c8_r)
   2 H+-c0 + NADH-c0 + Chloroacetic acid-c0 -> 2-Chloroethanal-c0 + NAD-c0 + H2O-c0  (c 8)
   Genes: HLX50_21315

49. Chloroacetaldehyde:NAD+ oxidoreductase (MNXR109457_c8)
   2-Chloroethanal-c0 + NAD-c0 + H2O-c0 -> 2 H+-c0 + NADH-c0 + Chloroacetic acid-c0  (c 8)

50. 3-Methylbutanol:NAD(P) oxidoreductase (MNXR138038_c8_r)
   H+-c0 + NADH-c0 + 3-Methylbutanal-c0 -> Isoamyl alcohol-c0 + NAD-c0  (c 8)
   Genes: HLX50_03125

51. 3-Methylbutanol:NAD(P) oxidoreductase (MNXR138038_c8)
   Isoamyl alcohol-c0 + NAD-c0 -> H+-c0 + NADH-c0 + 3-Methylbutanal-c0  (c 8)
   Genes: HLX50_09540 or HLX50_09810

52. Aldehyde:NAD+ oxidoreductase (MNXR103375_c8_r)
   2 H+-c0 + NADH-c0 + Perillic acid-c0 -> Perillaldehyde-c0 + NAD-c0 + H2O-c0  (c 8)
   Genes: HLX50_02890 or HLX50_04960

53. Aldehyde:NAD+ oxidoreductase (MNXR103375_c8)
   Perillaldehyde-c0 + NAD-c0 + H2O-c0 -> 2 H+-c0 + NADH-c0 + Perillic acid-c0  (c 8)
   Genes: HLX50_10285

54. 1-hydroxymethylnaphthalene:NAD+ oxidoreductase (MNXR110642_c8_r)
   H+-c0 + NADH-c0 + 1-Naphthaldehyde-c0 -> 1-Naphthalenemethanol-c0 + NAD-c0  (c 8)
   Genes: HLX50_21500

55. 1-hydroxymethylnaphthalene:NAD+ oxidoreductase (MNXR110642_c8)
   1-Naphthalenemethanol-c0 + NAD-c0 -> H+-c0 + NADH-c0 + 1-Naphthaldehyde-c0  (c 8)
   Genes: HLX50_18925

56. (2-naphthyl)methanol:NAD+ oxidoreductase (MNXR110652_c8_r)
   H+-c0 + NADH-c0 + 2-Naphthaldehyde-c0 -> (2-Naphthyl)methanol-c0 + NAD-c0  (c 8)
   Genes: HLX50_19340 or HLX50_21610

57. (2-naphthyl)methanol:NAD+ oxidoreductase (MNXR110652_c8)
   (2-Naphthyl)methanol-c0 + NAD-c0 -> H+-c0 + NADH-c0 + 2-Naphthaldehyde-c0  (c 8)
   Genes: HLX50_03500

58. 1-octanal dehydrogenase (NAD+) (MNXR95760_c8_r)
   2 H+-c0 + NADH-c0 + octanoate-c0 -> octanal-c0 + NAD-c0 + H2O-c0  (c 8)
   Genes: HLX50_21315

59. 1-octanal dehydrogenase (NAD+) (MNXR95760_c8)
   octanal-c0 + NAD-c0 + H2O-c0 -> 2 H+-c0 + NADH-c0 + octanoate-c0  (c 8)
   Genes: HLX50_07270

60. 2-phenyl-1,3-propanediol monocarbamate:NAD+ oxidoreductase (MNXR111858_c8_r)
   H+-c0 + NADH-c0 + 3-Carbamoyl-2-phenylpropionaldehyde-c0 -> 2-Phenyl-1,3-propanediol monocarbamate-c0 + NAD-c0  (c 8)
   Genes: HLX50_21315

61. 2-phenyl-1,3-propanediol monocarbamate:NAD+ oxidoreductase (MNXR111858_c8)
   2-Phenyl-1,3-propanediol monocarbamate-c0 + NAD-c0 -> H+-c0 + NADH-c0 + 3-Carbamoyl-2-phenylpropionaldehyde-c0  (c 8)
   Genes: HLX50_07235

62. 4-hydroxy-5-phenyltetrahydro-1,3-oxazin-2-one:NAD+ oxidoreductase (MNXR111862_c8_r)
   H+-c0 + NADH-c0 + 5-Phenyl-1,3-oxazinane-2,4-dione-c0 -> 4-Hydroxy-5-phenyltetrahydro-1,3-oxazin-2-one-c0 + NAD-c0  (c 8)
   Genes: HLX50_21315

63. 4-hydroxy-5-phenyltetrahydro-1,3-oxazin-2-one:NAD+ oxidoreductase (MNXR111862_c8)
   4-Hydroxy-5-phenyltetrahydro-1,3-oxazin-2-one-c0 + NAD-c0 -> H+-c0 + NADH-c0 + 5-Phenyl-1,3-oxazinane-2,4-dione-c0  (c 8)
   Genes: HLX50_07235

64. trans-3-Chloro-2-propene-1-ol:NAD+ oxidoreductase (MNXR109409_c8_r)
   H+-c0 + NADH-c0 + 3-Chloroallyl aldehyde-c0 -> trans-3-Chloro-2-propene-1-ol-c0 + NAD-c0  (c 8)
   Genes: HLX50_08055

65. trans-3-Chloro-2-propene-1-ol:NAD+ oxidoreductase (MNXR109409_c8)
   trans-3-Chloro-2-propene-1-ol-c0 + NAD-c0 -> H+-c0 + NADH-c0 + 3-Chloroallyl aldehyde-c0  (c 8)
   Genes: HLX50_08055

66. cis-3-chloro-2-propene-1-ol:NAD+ oxidoreductase (MNXR109410_c8_r)
   H+-c0 + NADH-c0 + cis-3-Chloroallyl aldehyde-c0 -> cis-3-Chloro-2-propene-1-ol-c0 + NAD-c0  (c 8)
   Genes: HLX50_12235

67. cis-3-chloro-2-propene-1-ol:NAD+ oxidoreductase (MNXR109410_c8)
   cis-3-Chloro-2-propene-1-ol-c0 + NAD-c0 -> H+-c0 + NADH-c0 + cis-3-Chloroallyl aldehyde-c0  (c 8)

68. 3-Butyn-1-al:NAD+ oxidoreductase (MNXR109330_c8_r)
   2 H+-c0 + NADH-c0 + 3-Butynoate-c0 -> 3-Butyn-1-al-c0 + NAD-c0 + H2O-c0  (c 8)

69. 3-Butyn-1-al:NAD+ oxidoreductase (MNXR109330_c8)
   3-Butyn-1-al-c0 + NAD-c0 + H2O-c0 -> 2 H+-c0 + NADH-c0 + 3-Butynoate-c0  (c 8)
   Genes: HLX50_08370 and HLX50_10840 and HLX50_10855 and HLX50_10860 and HLX50_10865

70. 2,5-dioxopentanoate:NADP+ 5-oxidoreductase (MNXR106443_c8_r)
   2 H+-c0 + 2-Oxoglutarate-c0 + NADPH-c0 -> NADP-c0 + 2,5-Dioxopentanoate-c0 + H2O-c0  (c 8)
   Genes: HLX50_21900

71. 4-Aminobutyraldehyde:NAD+ oxidoreductase (MNXR94991_c8)
   4-Aminobutanal-c0 + NADP-c0 + H2O-c0 -> 2 H+-c0 + GABA-c0 + NADPH-c0  (c 8)
   Genes: HLX50_01105

72. Tryptamine:oxygen oxidoreductase(deaminating) (MNXR104952_c8)
   O2-c0 + Tryptamine-c0 + H2O-c0 -> Indoleacetaldehyde-c0 + NH3-c0 + H2O2-c0  (c 8)
   Genes: HLX50_11870

73. Tyramine:oxygen oxidoreductase(deaminating)(flavin-containing) (MNXR104996_c8)
   Tyramine-c0 + O2-c0 + H2O-c0 -> 4-Hydroxyphenylacetaldehyde-c0 + NH3-c0 + H2O2-c0  (c 8)
   Genes: HLX50_10965

74. aminoacetone:oxygen oxidoreductase(deaminating) (MNXR95149_c8)
   Aminoacetone-c0 + O2-c0 + H2O-c0 -> 2-Oxopropanal-c0 + NH3-c0 + H2O2-c0  (c 8)
   Genes: HLX50_05355 or HLX50_09775 or HLX50_10420 or HLX50_18945 or HLX50_19225

75. 4-[(1R)-2-Amino-1-hydroxyethyl]-1,2-benzenediol:oxygen oxidoreductase(deaminating)(flavin-containing) (MNXR94988_c8)
   Arterenol-c0 + O2-c0 + H2O-c0 -> 3,4-Dihydroxymandelaldehyde-c0 + NH3-c0 + H2O2-c0  (c 8)
   Genes: HLX50_01105 or HLX50_07105 or HLX50_07185 or HLX50_07970 or HLX50_19530 or HLX50_20155 or HLX50_22685 or HLX50_23205

76. 4-aminobutanal:NAD+ 1-oxidoreductase (MNXR95191_c8)
   4-Aminobutanal-c0 + NAD-c0 + H2O-c0 -> 2 H+-c0 + NADH-c0 + GABA-c0  (c 8)
   Genes: HLX50_20170

77. Phenethylamine:oxygen oxidoreductase (deaminating) (MNXR102461_c8)
   Phenethylamine-c0 + O2-c0 + H2O-c0 -> alpha-Tolualdehyde-c0 + NH3-c0 + H2O2-c0  (c 8)
   Genes: HLX50_12760

78. 5-Hydroxytryptamine:oxygen oxidoreductase(deaminating)(flavin-containing) (MNXR95082_c8)
   Serotonin-c0 + O2-c0 + H2O-c0 -> 5-Hydroxyindoleacetaldehyde-c0 + NH3-c0 + H2O2-c0  (c 8)
   Genes: HLX50_07530

79. 4-[(1R)-1-Hydroxy-2-(methylamino)ethyl]-1,2-benzenediol:oxygen oxidoreductase(deaminating)(flavin-containing) (MNXR107825_c8)
   L-Adrenaline-c0 + O2-c0 + H2O-c0 -> 3,4-Dihydroxymandelaldehyde-c0 + Methanamine-c0 + H2O2-c0  (c 8)
   Genes: HLX50_06040

80. D-Glucuronolactone:NAD+ oxidoreductase (MNXR145020_c8)
   Glucurone-c0 + NAD-c0 + 2 H2O-c0 -> 3 H+-c0 + NADH-c0 + D-Glucarate-c0  (c 8)
   Genes: HLX50_12595 or HLX50_12600

81. 4-Trimethylammoniobutanal:NAD+ 1-oxidoreductase (MNXR104876_c8)
   NAD-c0 + 4-Trimethylammoniobutanal-c0 + H2O-c0 -> 2 H+-c0 + NADH-c0 + gamma-butyrobetaine-c0  (c 8)
   Genes: HLX50_04865

82. N-Acetylputrescine:oxygen oxidoreductase(deaminating)(flavin-containing) (MNXR95900_c8)
   N-Acetylputrescine-c0 + O2-c0 + H2O-c0 -> N4-Acetylaminobutanal-c0 + NH3-c0 + H2O2-c0  (c 8)
   Genes: HLX50_03515

83. 4-(2-Aminoethyl)-1,2-benzenediol:oxygen oxidoreductase(deaminating)(flavin-containing) (MNXR94989_c8)
   Dopamine-c0 + O2-c0 + H2O-c0 -> Protocatechuatealdehyde-c0 + NH3-c0 + H2O2-c0  (c 8)
   Genes: HLX50_08075

84. N-Methylhistamine:oxygen oxidoreductase (deaminating) (copper-containing) (MNXR101554_c8)
   3-Methylhistamine-c0 + O2-c0 + H2O-c0 -> Methylimidazoleacetaldehyde-c0 + NH3-c0 + H2O2-c0  (c 8)
   Genes: (HLX50_01275 and (HLX50_02025 or HLX50_02140 or HLX50_04245 or HLX50_05355 or HLX50_06070 or HLX50_08055 or HLX50_08315 or HLX50_08810 or HLX50_09540 or HLX50_09770 or HLX50_09775 or HLX50_09810 or HLX50_10420 or HLX50_10870 or HLX50_11865 or HLX50_12035 or HLX50_12590 or HLX50_12600 or HLX50_12605 or HLX50_12615 or HLX50_12620 or HLX50_12630 or HLX50_12875 or HLX50_12880 or HLX50_16200 or HLX50_18945 or HLX50_19225 or HLX50_20600 or HLX50_20680 or HLX50_20705 or HLX50_22920 or HLX50_24185 or HLX50_24845) and (HLX50_04175 or HLX50_10145 or HLX50_21100) and HLX50_04790 and HLX50_12595 and HLX50_20985) or HLX50_10275

85. 3-Methoxytyramine:oxygen oxidoreductase (deaminating) (copper-containing) (MNXR94931_c8)
   3-Methoxytyramine-c0 + O2-c0 + H2O-c0 -> 3-Methoxy-4-hydroxyphenylacetaldehyde-c0 + NH3-c0 + H2O2-c0  (c 8)
   Genes: HLX50_12195

86. L-Normetanephrine:oxygen oxidoreductase (deaminating) (copper-containing) (MNXR101405_c8)
   L-Normetanephrine-c0 + O2-c0 + H2O-c0 -> NH3-c0 + 3-Methoxy-4-hydroxyphenylglycolaldehyde-c0 + H2O2-c0  (c 8)
   Genes: HLX50_07960

87. L-Metanephrine:oxygen oxidoreductase (deaminating) (flavin-containing) (MNXR109199_c8)
   L-Metanephrine-c0 + O2-c0 + H2O-c0 -> Methanamine-c0 + 3-Methoxy-4-hydroxyphenylglycolaldehyde-c0 + H2O2-c0  (c 8)
   Genes: HLX50_06850

88. didemethylcitalopram:oxygen oxidoreductase(deaminating)(flavin-containing) (MNXR97217_c8)
   Didemethylcitalopram-c0 + O2-c0 + H2O-c0 -> Citalopram aldehyde-c0 + NH3-c0 + H2O2-c0  (c 8)
   Genes: HLX50_07235

89. Citalopram:oxygen oxidoreductase(deaminating)(flavin-containing) (MNXR111897_c8)
   Citalopram-c0 + O2-c0 + H2O-c0 -> Citalopram aldehyde-c0 + H2O2-c0 + (CH3)2NH-c0  (c 8)
   Genes: HLX50_22775 and HLX50_22770

90. Demethylcitalopram:oxygen oxidoreductase(deaminating)(flavin-containing) (MNXR111898_c8)
   Demethylcitalopram-c0 + O2-c0 + H2O-c0 -> Methanamine-c0 + Citalopram aldehyde-c0 + H2O2-c0  (c 8)
   Genes: HLX50_03120 or HLX50_08160

Genes: HLX50_12020, HLX50_06030, HLX50_12375, HLX50_09530, HLX50_07795, HLX50_08095, HLX50_20975, HLX50_09600, HLX50_20965, HLX50_20970, HLX50_01105, HLX50_01760, HLX50_12910, HLX50_11870, HLX50_10965, HLX50_05355, HLX50_09775, HLX50_10420, HLX50_18945, HLX50_19225, HLX50_07105, HLX50_07185, HLX50_07970, HLX50_19530, HLX50_20155, HLX50_22685, HLX50_23205, HLX50_20170, HLX50_00920, HLX50_12760, HLX50_19075, HLX50_07530, HLX50_06040, HLX50_17435, HLX50_12595, HLX50_12600, HLX50_04865, HLX50_08055, HLX50_07960, HLX50_03515, HLX50_08065, HLX50_08075, HLX50_01005, HLX50_02140, HLX50_04245, HLX50_08315, HLX50_01275, HLX50_02025, HLX50_06070, HLX50_08810, HLX50_09540, HLX50_09770, HLX50_09810, HLX50_10870, HLX50_11865, HLX50_12035, HLX50_12590, HLX50_12605, HLX50_12615, HLX50_12620, HLX50_12630, HLX50_12875, HLX50_12880, HLX50_16200, HLX50_20600, HLX50_20680, HLX50_20705, HLX50_22920, HLX50_24185, HLX50_24845, HLX50_04175, HLX50_10145, HLX50_21100, HLX50_04790, HLX50_20985, HLX50_10275, HLX50_22285, HLX50_21190, HLX50_12195, HLX50_21060, HLX50_22345, HLX50_06850, HLX50_12235, HLX50_11275, HLX50_10285, HLX50_18925, HLX50_03500, HLX50_07855, HLX50_07270, HLX50_21430, HLX50_07235, HLX50_22775, HLX50_22770, HLX50_03120, HLX50_08160, HLX50_08370, HLX50_10840, HLX50_10855, HLX50_10860, HLX50_10865, HLX50_21900, HLX50_15205, HLX50_21835, HLX50_21665, HLX50_20835, HLX50_18905, HLX50_20660, HLX50_04180, HLX50_08110, HLX50_01270, HLX50_05060, HLX50_07725, HLX50_09165, HLX50_22300, HLX50_21315, HLX50_03125, HLX50_02890, HLX50_04960, HLX50_21500, HLX50_19340, HLX50_21610